One subsystem of Path2Models BMID000000142056, a genome-scale metabolic model of Desulfovibrio piezophilus (strain DSM 21447 / JCM 15486 / C1TLV30): 21 reactions and 26 genes.
The model assigns no subsystems; reactions are grouped by the KEGG pathway of their KEGG reaction, so a group may be only a fragment of its pathway. Arrows are two-way because the pipeline did not curate directions.

reaction | equation | compartment | EC | gene rule | PMID
3-Phospho-D-glycerate:NAD+ 2-oxidoreductase | H(+) + NADH(2-) + 3-phospho-hydroxypyruvate <=> 3-phospho-D-glycerate + NAD(+) | intracellular | 1.1.1.95 | BN4_12683 | -
2-Phospho-D-glycerate 2,3-phosphomutase | 3-phospho-D-glycerate <=> 2-phospho-D-glycerate | intracellular | 5.4.2.1, 5.4.2.4 | BN4_10103 or BN4_10242 or BN4_10347 or BN4_11870 or BN4_12126 or BN4_20389 | -
L-Homoserine:NAD+ oxidoreductase | H(+) + NADH(2-) + L-aspartate 4-semialdehyde <=> L-homoserine zwitterion + NAD(+) | intracellular | 1.1.1.3 | BN4_10243 | -
L-homoserine:NADP+ oxidoreductase | H(+) + L-aspartate 4-semialdehyde + NADPH <=> L-homoserine zwitterion + NADP(+) | intracellular | 1.1.1.3 | BN4_10243 | -
L-Aspartate-4-semialdehyde:NADP+ oxidoreductase (phosphorylating) | H(+) + 4-phosphonato-L-aspartic acid(2-) + NADPH <=> L-aspartate 4-semialdehyde + NADP(+) + phosphate | intracellular | 1.2.1.11 | BN4_10122 | -
D-Glycerate:NADP+ 2-oxidoreductase | H(+) + 3-hydroxypyruvate + NADPH <=> D-glycerate + NADP(+) | intracellular | 1.1.1.79, 1.1.1.81, 1.1.1.92 | BN4_10930 | -
D-Glycerate:NAD+ 2-oxidoreductase | H(+) + NADH(2-) + 3-hydroxypyruvate <=> D-glycerate + NAD(+) | intracellular | 1.1.1.26, 1.1.1.29, 1.1.1.79, 1.1.1.81 | BN4_10930 | -
dihydrolipoylprotein:NAD+ oxidoreductase | H(+) + NADH(2-) + lipoylprotein <=> dihydrolipoylprotein + NAD(+) | intracellular | 1.8.1.4 | BN4_10787 | -
S-aminomethyldihydrolipoylprotein:(6S)-tetrahydrofolate aminomethyltransferase (ammonia-forming) | NH4(+) + dihydrolipoylprotein + (6R)-5,10-methylenetetrahydrofolate <=> (6S)-5,6,7,8-tetrahydrofolate + S(8)-aminomethyldihydrolipoylprotein | intracellular | 2.1.2.10 | BN4_10443 or BN4_11608 | -
glycine:lipoylprotein oxidoreductase (decarboxylating and acceptor-aminomethylating) | CO(2) + S(8)-aminomethyldihydrolipoylprotein <=> glycine + lipoylprotein | intracellular | 1.4.4.2 | BN4_10785 or BN4_10786 | -
L-Allothreonine acetaldehyde-lyase | glycine + acetaldehyde <=> L-allothreonine zwitterion | intracellular | 4.1.2.48, 4.1.2.49, 4.1.2.5 | BN4_11032 | -
5,10-Methylenetetrahydrofolate:glycine hydroxymethyltransferase | (6R)-5,10-methylenetetrahydrofolate + H2O + glycine <=> L-serine + (6S)-5,6,7,8-tetrahydrofolate | intracellular | 2.1.2.1 | BN4_11608 or BN4_10443 | -
O-phospho-L-serine phosphohydrolase | H2O + O-phospho-L-serine <=> L-serine + phosphate | intracellular | 3.1.3.2, 3.1.3.26, 3.1.3.3, 3.1.3.8 | BN4_12445 | -
L-serine ammonia-lyase | NH4(+) + pyruvate <=> L-serine | intracellular | 4.2.1.13, 4.3.1.15, 4.3.1.17, 4.3.1.19 | BN4_10597 | -
CDP-diacylglycerol:L-serine 3-phosphatidyltransferase | H(+) + CMP + 3-sn-phosphatidyl-L-serine <=> a CDP-diacylglycerol + L-serine | intracellular | 2.7.8.8 | BN4_10111 | -
L-serine hydro-lyase [adding 1-C-(indol-3-yl)glycerol 3-phosphate; L-tryptophan and glyceraldehyde-3-phosphate-forming] | H2O + D-glyceraldehyde 3-phosphate + L-tryptophan zwitterion <=> L-serine + (1S,2R)-1-C-(indol-3-yl)glycerol 3-phosphate(2-) | intracellular | 4.2.1.20 | BN4_11446 or BN4_11447 | -
L-Serine:glyoxylate aminotransferase | L-serine + glyoxylate <=> glycine + 3-hydroxypyruvate | intracellular | 2.6.1.45 | BN4_11608 | -
L-threonine acetaldehyde-lyase (glycine-forming) | glycine + acetaldehyde <=> L-threonine zwitterion | intracellular | 4.1.2.48, 4.1.2.5 | BN4_11032 | -
O-phospho-L-homoserine phosphate-lyase (adding water;L-threonine-forming) | O-phosphonato-L-homoserine(2-) + H2O <=> L-threonine zwitterion + phosphate | intracellular | 4.2.3.1, 4.2.99.2 | BN4_10876 or BN4_10996 | -
ATP:L-aspartate 4-phosphotransferase | ATP + L-aspartate(1-) <=> 4-phosphonato-L-aspartic acid(2-) + ADP | intracellular | 2.7.2.4 | BN4_10484 | -
Trimethylaminoacetate:L-homosysteine S-methyltransferase | homocysteine zwitterion + betaine <=> N,N-dimethylglycine zwitterion + L-methionine zwitterion | intracellular | 2.1.1.5 | BN4_11369 or BN4_12515 | -

Genes: BN4_10103, BN4_10242, BN4_10347, BN4_11870, BN4_12126, BN4_20389, BN4_12683, BN4_11032, BN4_10484, BN4_12445, BN4_11608, BN4_10443, BN4_10876, BN4_10996, BN4_10122, BN4_10597, BN4_10785, BN4_10786, BN4_10243, BN4_10930, BN4_10787, BN4_10111, BN4_11446, BN4_11447, BN4_11369, BN4_12515

Subsystem: Glycine, serine and threonine metabolism